One subsystem of 1262870.0 (lanl/friendlyNets), a genome-scale metabolic model of Dialister sp. CAG:486: 10 reactions and 8 genes.
The model file names no subsystems; reactions are grouped by the subsystem or pathway that their identifiers have in BiGG, VMH, KEGG or MetaCyc, so a group may be only a fragment of its pathway.

1. 5-methyltetrahydrofolate:NADP+ oxidoreductase, EC 1.5.1.20
   NADP + 5-Methyltetrahydrofolate ⇌ NADPH + 5-10-Methylenetetrahydrofolate + H+  (cytosol)
   Genes: CDA49077.1

2. 5,10-methylenetetrahydrofolate:NADP+ oxidoreductase, EC 1.5.1.5
   NADP + 5-10-Methylenetetrahydrofolate ⇌ 5-10-Methenyltetrahydrofolate + NADPH  (cytosol)
   Genes: CDA46829.1

3. 5,10-Methenyltetrahydrofolate 5-hydrolase(decyclizing), EC 3.5.4.9
   H2O + 5-10-Methenyltetrahydrofolate ⇌ H+ + 10-Formyltetrahydrofolate  (cytosol)
   Genes: CDA46829.1

4. 5-Formiminotetrahydrofolate ammonia-lyase (cyclizing), EC 4.3.1.4
   NH3 + 5-10-Methenyltetrahydrofolate → 5-Formiminotetrahydrofolate + 2 H+  (cytosol)
   Genes: CDA46924.1

5. rxn03005, EC 2.1.2.2
   N-Formyl-GAR + 2 H+ + Tetrahydrofolate ⇌ GAR + H2O + 5-10-Methenyltetrahydrofolate  (cytosol)
   Genes: CDA50335.1

6. S-Aminomethyldihydrolipoylprotein:(6S)-tetrahydrofolate aminomethyltransferase (ammonia-forming), EC 2.1.2.10
   H2O + 5-10-Methenyltetrahydrofolate ⇌ H+ + 5-Formyltetrahydrofolate  (cytosol)
   Genes: CDA50428.1

7. 5-Formyltetrahydrofolate cyclo-ligase (ADP-forming), EC 6.3.3.2
   5-Formyltetrahydrofolate + ATP → ADP + Phosphate + 5-10-Methenyltetrahydrofolate  (cytosol)
   Genes: CDA47588.1

8. Formate:tetrahydrofolate ligase (ADP-forming), EC 6.3.4.3
   ATP + Formate + Tetrahydrofolate → ADP + Phosphate + 10-Formyltetrahydrofolate  (cytosol)
   Genes: CDA46834.1

9. 5,6,7,8-Tetrahydrofolate:NADP+ oxidoreductase, EC 1.5.1.3
   NADP + Tetrahydrofolate ⇌ NADPH + H+ + Dihydrofolate  (cytosol)
   Genes: CDA50143.1

10. Dihydrofolate:NADP+ oxidoreductase, EC 1.5.1.3
   Dihydrofolate + NADP ⇌ Folate + NADPH + H+  (cytosol)
   Genes: CDA50143.1

Genes: CDA49077.1, CDA46829.1, CDA46924.1, CDA47588.1, CDA46834.1, CDA50335.1, CDA50428.1, CDA50143.1

Subsystem: One carbon pool by folate